M_acetivorans_iMB745 (ankueken/SCC): Nucleotide Salvage Pathway
Organism: Methanosarcina acetivorans C2A
65 reactions and 22 genes.
The model file names no subsystems; reactions are grouped by the subsystem or pathway that their identifiers have in BiGG, VMH, KEGG or MetaCyc, so a group may be only a fragment of its pathway.

- amp + atp ⇌ 2 adp in the cytoplasm. Adenylate kinase (EC 2.7.4.3), encoded by MA_RS05715 [MA1096].
- amp + gtp ⇌ adp + gdp in the cytoplasm. Adentylate kinase (GTP) (EC 2.7.4.10, 2.7.4.4), encoded by MA_RS05715 [MA1096].
- atp → camp + ppi in the cytoplasm. Adenylate cyclase (EC 4.6.1.1), encoded by cyaB [MA4044].
- adprib + h2o → amp + 2 h + r5p in the cytoplasm. ADPribose diphosphatase (EC 3.6.1.13), encoded by MA_RS00590 [MA0113].
- amp + ppi ⇌ ade + prpp in the cytoplasm. Adenine phosphoribosyltransferase (EC 2.4.2.7, 2.4.2.8), encoded by hpt [MA0717].
- ade + h2o + h → hxan + nh4 in the cytoplasm. Adenine deaminase (EC 3.5.4.2), encoded by ade [MA2310].
- hxan + prpp → imp + ppi in the cytoplasm. Hypoxanthine phosphoribosyltransferase (Hypoxanthine) (EC 2.4.2.8), encoded by MA1687.
- h2o + imp → ins + pi in the cytoplasm. 5'-nucleotidase (IMP) (EC 3.1.3.5, 3.1.3.99), encoded by surE [MA0104].
- atp + ins → adp + h + imp in the cytoplasm. Insosine kinase (EC 2.7.1.73), encoded by MA_RS07130 [MA1373].
- gmp + ppi ⇌ gua + prpp in the cytoplasm. Guanine phosphoribosyltransferase (EC 2.4.2.22, 2.4.2.7, 2.4.2.8), encoded by hpt [MA0717].
- gua + h2o + h → nh4 + xan in the cytoplasm. Guanine deaminase (EC 3.5.4.3), encoded by MA_RS17790 [MA3407].
- prpp + xan → ppi + xmp in the cytoplasm. Xanthine phosphoribosyltransferase (EC 2.4.2.22, 2.4.2.8), encoded by MA_RS23895 [MA4581].
- h2o + xmp → pi + xtsn in the cytoplasm. 5'-nucleotidase (XMP) (EC 3.1.3.5), encoded by surE [MA0104].
- atp + h2o + h → itp + nh4 in the cytoplasm. ATP amine hydrolysis (spontaneous) (EC 3.5.4.17, 3.5.4.18), no gene assigned.
- amp + itp ⇌ adp + idp in the cytoplasm. Adentylate kinase (ITP), encoded by MA_RS05715 [MA1096].
- csn + h2o + h → nh4 + ura in the cytoplasm. Cytosine deaminase (EC 3.5.4.1), encoded by MA_RS12135 [MA2341].
- duri + pi ⇌ 2dr1p + ura in the cytoplasm. Deoxyuridine phosphorylase (EC 2.4.2.1, 2.4.2.2, 2.4.2.3), encoded by MA_RS16920 [MA3242].
- pi + thymd ⇌ 2dr1p + thym in the cytoplasm. Thymidine phosphorylase (EC 2.4.2.2, 2.4.2.4), encoded by MA_RS16920 [MA3242].
- atp + cmp ⇌ adp + cdp in the cytoplasm. Cytidylate kinase (CMP) (EC 2.7.4.14, 2.7.4.25), encoded by cmk [MA1104].
- atp + cdp ⇌ adp + ctp in the cytoplasm. Nucleoside-diphosphate kinase (ATP:CDP) (EC 2.7.4.6), encoded by ndk [MA1524].
- ctp + h2o → cdp + h + pi in the cytoplasm. Nucleoside-triphosphatase (CTP) (EC 3.6.1.15, 3.6.1.5), encoded by MA_RS19310 [MA3706].
- cdp + trdrd → dcdp + h2o + trdox in the cytoplasm. Ribonucleoside-diphosphate reductase (CDP) (EC 1.17.4.1), encoded by MA_RS08635 [MA1665].
- atp + dcmp ⇌ adp + dcdp in the cytoplasm. Cytidylate kinase (dCMP) (EC 2.7.4.13, 2.7.4.14, 2.7.4.25), encoded by cmk [MA1104].
- atp + dcdp ⇌ adp + dctp in the cytoplasm. Nucleoside-diphosphate kinase (ATP:dCDP) (EC 2.7.4.6), encoded by ndk [MA1524].
- dctp + h2o + h → dutp + nh4 in the cytoplasm. DCTP deaminase (EC 3.5.4.13), encoded by MA_RS02305 [MA0440].
- dutp + h2o → dump + h + ppi in the cytoplasm. DUTP diphosphatase (EC 3.6.1.-, 3.6.1.23, 3.6.1.9), encoded by MA_RS02305 [MA0440].
- dump + h2o → duri + pi in the cytoplasm. 5'-nucleotidase (dUMP) (EC 3.1.3.5, 3.1.3.89), encoded by surE [MA0104].
- dump + mlthf → dhf + dtmp in the cytoplasm. Thymidylate synthase (EC 2.1.1.45), encoded by MA_RS23685 [MA4543].
- atp + dtmp ⇌ adp + dtdp in the cytoplasm. DTMP kinase (EC 2.7.4.12, 2.7.4.13, 2.7.4.9), encoded by tmk [MA4433].
- atp + dtdp ⇌ adp + dttp in the cytoplasm. Nucleoside-diphosphate kinase (ATP:dTDP) (EC 2.7.4.6), encoded by ndk [MA1524].
- dtmp + h2o → pi + thymd in the cytoplasm. 5'-nucleotidase (dTMP) (EC 3.1.3.35, 3.1.3.5, 3.1.3.89), encoded by surE [MA0104].
- atp + thymd → adp + dtmp + h in the cytoplasm. Thymidine kinase (ATP:thymidine) (EC 2.7.1.145, 2.7.1.21), encoded by tmk [MA4433].
- atp + dump ⇌ adp + dudp in the cytoplasm. Uridylate kinase (dUMP) (EC 2.7.4.13, 2.7.4.4, 2.7.4.9), encoded by tmk [MA4433].
- atp + dudp ⇌ adp + dutp in the cytoplasm. Nucleoside-diphosphate kinase (ATP:dUDP) (EC 2.7.4.6), encoded by ndk [MA1524].
- ctp + trdrd → dctp + h2o + trdox in the cytoplasm. Ribonucleoside triphosphate reductase  CTP (EC 1.17.4.2), encoded by nrdD [MA0072].
- atp + damp ⇌ adp + dadp in the cytoplasm. Deoxyadenylate kinase (EC 2.7.4.11, 2.7.4.13, 2.7.4.3), encoded by MA_RS05715 [MA1096].
- atp + dadp ⇌ adp + datp in the cytoplasm. Nucleoside-diphosphate kinase (ATP:dADP) (EC 2.7.4.6), encoded by ndk [MA1524].
- datp + h2o + h → ditp + nh4 in the cytoplasm. DATP amine hydrolysis (spontaneous), no gene assigned.
- gtp + h2o + h → nh4 + xtp in the cytoplasm. GTP amine hydrolysis (spontaneous), no gene assigned.
- h2o + xtp → h + ppi + xmp in the cytoplasm. Nucleoside triphosphate pyrophosphorylase (xtp) (EC 3.6.1.-, 3.6.1.66), encoded by MA_RS19310 [MA3706].
- gtp → 35cgmp + ppi in the cytoplasm. Guanylate cyclase (EC 4.6.1.1, 4.6.1.2), encoded by cyaB [MA4044].
- atp + gdp ⇌ adp + gtp in the cytoplasm. Nucleoside-diphosphate kinase (ATP:GDP) (EC 2.7.4.6), encoded by ndk [MA1524].
- atp + udp ⇌ adp + utp in the cytoplasm. Nucleoside-diphosphate kinase (ATP:UDP) (EC 2.7.4.6), encoded by ndk [MA1524].
- trdrd + utp → dutp + h2o + trdox in the cytoplasm. Ribonucleoside triphosphate reductase  UTP (EC 1.17.4.2), encoded by nrdD [MA0072].
- h2o + ump → pi + uri in the cytoplasm. 5'-nucleotidase (UMP) (EC 3.1.3.5), encoded by surE [MA0104].
- dcmp + h2o → dcyt + pi in the cytoplasm. 5'-nucleotidase (dCMP) (EC 3.1.3.5, 3.1.3.89), encoded by surE [MA0104].
- cmp + h2o → cytd + pi in the cytoplasm. 5'-nucleotidase (CMP) (EC 3.1.3.5, 3.1.3.91), encoded by surE [MA0104].
- atp + cytd → adp + cmp + h in the cytoplasm. ATP:cytidine 5'-phosphotransferase (EC 2.7.1.213, 2.7.1.48), encoded by MA_RS07130 [MA1373].
- damp + h2o ⇌ dad-2 + pi in the cytoplasm. 5'-nucleotidase (dAMP) (EC 3.1.3.5, 3.1.3.89), encoded by surE [MA0104].
- amp + h2o → adn + pi in the cytoplasm. 5'-nucleotidase (AMP) (EC 3.1.3.5), encoded by surE [MA0104].
- adn + atp → adp + amp + h in the cytoplasm. Adenosine kinase (EC 2.7.1.20, 2.7.1.74), encoded by MA_RS07130 [MA1373].
- dgmp + h2o ⇌ dgsn + pi in the cytoplasm. 5'-nucleotidase (dGMP) (EC 3.1.3.5, 3.1.3.89), encoded by surE [MA0104].
- gtp + h2o → gdp + h + pi in the cytoplasm. Nucleoside-triphosphatase (GTP) (EC 3.6.1.15, 3.6.1.5, 3.6.5.1), encoded by MA_RS19310 [MA3706].
- adp + trdrd → dadp + h2o + trdox in the cytoplasm. Ribonucleoside-diphosphate reductase (ADP) (EC 1.17.4.1), encoded by MA_RS08635 [MA1665].
- gdp + trdrd → dgdp + h2o + trdox in the cytoplasm. Ribonucleoside-diphosphate reductase (GDP) (EC 1.17.4.1), encoded by MA_RS08635 [MA1665].
- atp + dgdp ⇌ adp + dgtp in the cytoplasm. Nucleoside-diphosphate kinase (ATP:dGDP) (EC 2.7.4.6), encoded by ndk [MA1524].
- dgtp + h2o → dgdp + h + pi in the cytoplasm. Nucleoside triphosphatase  dGTP (EC 3.6.1, 3.6.1.15), encoded by MA_RS19310 [MA3706].
- dgtp + h2o → dgsn + pppi in the cytoplasm. Nucleoside triphosphate tripolyhydrolase (EC 3.1.5.1), encoded by MA_RS03735 [MA0713].
- trdrd + udp → dudp + h2o + trdox in the cytoplasm. Ribonucleoside-diphosphate reductase (UDP) (EC 1.17.4.1), encoded by MA_RS08635 [MA1665].
- atp + trdrd → datp + h2o + trdox in the cytoplasm. Ribonucleoside triphosphate reductase  ATP (EC 1.17.4.2), encoded by nrdD [MA0072].
- gtp + trdrd → dgtp + h2o + trdox in the cytoplasm. Ribonucleoside triphosphate reductase  GTP (EC 1.17.4.2), encoded by nrdD [MA0072].
- atp + ump ⇌ adp + udp in the cytoplasm. UMP kinase (EC 2.7.4.14, 2.7.4.22, 2.7.4.4), encoded by pyrH [MA0372].
- atp + gmp ⇌ adp + gdp in the cytoplasm. Guanylate kinase (GMP:ATP) (EC 2.7.4.8), no gene assigned.
- atp + gsn → adp + gmp + h in the cytoplasm. Guanosine kinase (EC 2.7.1.73), encoded by MA_RS07130 [MA1373].
- gmp + h2o → gsn + pi in the cytoplasm. 5'-nucleotidase (GMP) (EC 3.1.3.5), encoded by surE [MA0104].